odd iso-branched-chain fatty acid biosynthesis in an organism or community that the file does not name
Subsystem of Pelethosoma_merdigallinarum_corn_gapFilled_adapted (ParkinsonLab/Chicken_microbiome), a genome-scale metabolic model of an organism or community that the file does not name. It holds 45 reactions and 3 genes.
The model file names no subsystems; reactions are grouped by the subsystem or pathway that their identifiers have in BiGG, VMH, KEGG or MetaCyc, so a group may be only a fragment of its pathway.

1. Butyryl-[acyl-carrier protein]:malonyl-CoA C-acyltransferase(decarboxylating, oxoacyl- and enoyl-reducing), EC 2.3.1.85, 2.3.1.86
   H+ + NADH + But-2-enoyl-[acyl-carrier protein] => NAD + Butyryl-ACP  (cytosol)
   Genes: k141_293_10312_9491
   KEGG R04429; MetaNetX MNXR108883

2. butyryl-[acyl-carrier protein]:malonyl-[acyl-carrier-protein] C-acyltransferase (decarboxylating), EC 2.3.1.85, 2.3.1.86
   H+ + Butyryl-ACP + Malonyl-acyl-carrierprotein- => CO2 + 3-Oxohexanoyl-[acp] + ACP  (cytosol)
   Genes: k141_293_10312_9491
   KEGG R04952; MetaNetX MNXR109245

3. (3R)-3-Hydroxyhexanoyl-[acyl-carrier-protein]:NADP+ oxidoreductase, EC 2.3.1.85, 2.3.1.86
   NADP + D-3-Hydroxyhexanoyl-[acp] <=> H+ + NADPH + 3-Oxohexanoyl-[acp]  (cytosol)
   Genes: k141_293_10312_9491
   KEGG R04953; MetaNetX MNXR94952

4. Dodecanoyl-[acyl-carrier protein]:malonyl-CoA C-acyltransferase(decarboxylating, oxoacyl- and enoyl-reducing), EC 2.3.1.85, 2.3.1.86
   H+ + NADH + (2E)-Dodecenoyl-[acp] => NAD + Dodecanoyl-ACP  (cytosol)
   Genes: k141_293_10312_9491
   KEGG R04724; MetaNetX MNXR109080

5. dodecanoyl-[acyl-carrier-protein]:malonyl-[acyl-carrier-protein] C-acyltransferase (decarboxylating), EC 2.3.1.85, 2.3.1.86
   H+ + Dodecanoyl-ACP + Malonyl-acyl-carrierprotein- => CO2 + 3-oxotetradecanoyl-acp + ACP  (cytosol)
   Genes: k141_293_10312_9491
   KEGG R04726; MetaNetX MNXR109082

6. (3R)-3-Hydroxytetradecanoyl-[acyl-carrier-protein]:NADP+ oxidoreductase, EC 2.3.1.85, 2.3.1.86
   NADP + HMA <=> H+ + NADPH + 3-oxotetradecanoyl-acp  (cytosol)
   Genes: k141_293_10312_9491
   KEGG R04566; MetaNetX MNXR94944

7. Dodecanoyl-[acyl-carrier-protein] hydrolase, EC 3.1.2.21
   H2O + Dodecanoyl-ACP => H+ + ACP + ddca  (cytosol)
   Genes: k141_234_9393_11558
   KEGG R04014; MetaNetX MNXR108591

8. (3R)-3-Hydroxybutanoyl-[acyl-carrier-protein] hydro-lyase, EC 2.3.1.85, 2.3.1.86
   D-3-Hydroxyhexanoyl-[acp] <=> H2O + (2E)-Hexenoyl-[acp]  (cytosol)
   Genes: k141_293_10312_9491
   KEGG R04954; MetaNetX MNXR94887

9. Hexanoyl-[acyl-carrier protein]:malonyl-CoA C-acyltransferase(decarboxylating, oxoacyl- and enoyl-reducing), EC 2.3.1.85, 2.3.1.86
   H+ + NADH + (2E)-Hexenoyl-[acp] => NAD + Hexanoyl-ACP  (cytosol)
   Genes: k141_293_10312_9491
   KEGG R04955; MetaNetX MNXR109246

10. hexanoyl-[acyl-carrier protein]:malonyl-[acyl-carrier-protein] C-acyltransferase (decarboxylating), EC 2.3.1.85, 2.3.1.86
   H+ + Hexanoyl-ACP + Malonyl-acyl-carrierprotein- => CO2 + 3-oxooctanoyl-acp + ACP  (cytosol)
   Genes: k141_293_10312_9491
   KEGG R04957; MetaNetX MNXR109248

11. (3R)-3-Hydroxyoctanoyl-[acyl-carrier-protein]:NADP+ oxidoreductase, EC 2.3.1.85, 2.3.1.86
   NADP + (R)-3-Hydroxyoctanoyl-[acyl-carrier protein] <=> H+ + NADPH + 3-oxooctanoyl-acp  (cytosol)
   Genes: k141_293_10312_9491
   KEGG R04536; MetaNetX MNXR94953

12. Hexanoyl-[acyl-carrier protein]:oxoacyl- and enoyl-reducing and thioester-hydrolysing), EC 2.3.1.86, 2.3.1.85
   H+ + NADPH + (2E)-Hexenoyl-[acp] => NADP + Hexanoyl-ACP  (cytosol)
   Genes: k141_293_10312_9491
   KEGG R04956; MetaNetX MNXR109247

13. (3R)-3-Hydroxypalmitoyl-[acyl-carrier-protein] hydro-lyase, EC 2.3.1.85, 2.3.1.86
   R-3-hydroxypalmitoyl-acyl-carrierprotein- <=> H2O + (2E)-Hexadecenoyl-[acp]  (cytosol)
   Genes: k141_293_10312_9491
   KEGG R04544; MetaNetX MNXR94881

14. Hexadecanoyl-[acyl-carrier protein]:malonyl-CoA C-acyltransferase(decarboxylating, oxoacyl- and enoyl-reducing), EC 2.3.1.85, 2.3.1.86
   H+ + NADH + (2E)-Hexadecenoyl-[acp] => NAD + hexadecanoyl-acp  (cytosol)
   Genes: k141_293_10312_9491
   KEGG R04969; MetaNetX MNXR109258

15. Hexadecanoyl-[acyl-carrier protein:malonyl-CoA C-acyltransferase(decarboxylating, oxoacyl- and enoyl-reducing and thioester-hydrolysing), EC 2.3.1.86, 2.3.1.85
   H+ + NADPH + (2E)-Hexadecenoyl-[acp] => NADP + hexadecanoyl-acp  (cytosol)
   Genes: k141_293_10312_9491
   KEGG R04970; MetaNetX MNXR109259

16. trans hexadecenoyl-[acp] reductase (NADPH, B-specific), EC 1.3.1.10, 1.3.1.104, 1.3.1.39
   H+ + NADPH + (2E)-Hexadecenoyl-[acp] <=> NADP + Palmitoyl-ACP  (cytosol)
   Genes: k141_293_10285_9488

17. (3R)-3-Hydroxybutanoyl-[acyl-carrier-protein] hydro-lyase, EC 2.3.1.85, 2.3.1.86
   (R)-3-Hydroxyoctanoyl-[acyl-carrier protein] => H2O + (2E)-Octenoyl-[acp]  (cytosol)
   Genes: k141_293_10312_9491
   KEGG R04537; MetaNetX MNXR94888

18. Octanoyl-[acyl-carrier protein]:malonyl-CoA C-acyltransferase(decarboxylating, oxoacyl- and enoyl-reducing), EC 2.3.1.85, 2.3.1.86
   H+ + NADH + (2E)-Octenoyl-[acp] => NAD + Octanoyl-ACP  (cytosol)
   Genes: k141_293_10312_9491
   KEGG R04958; MetaNetX MNXR109249

19. Octanoyl-[acyl-carrier protein]:malonyl-[acyl-carrier-protein] C-acyltransferase (decarboxylating), EC 2.3.1.85, 2.3.1.86
   H+ + Octanoyl-ACP + Malonyl-acyl-carrierprotein- => CO2 + 3-oxodecanoyl-acp + ACP  (cytosol)
   Genes: k141_293_10312_9491
   KEGG R04960; MetaNetX MNXR109251

20. (3R)-3-Hydroxydecanoyl-[acyl-carrier-protein]:NADP+ oxidoreductase, EC 2.3.1.85, 2.3.1.86
   H+ + NADPH + 3-oxodecanoyl-acp => NADP + (R)-3-Hydroxydecanoyl-[acyl-carrier protein]  (cytosol)
   Genes: k141_293_10312_9491
   KEGG R04534; MetaNetX MNXR94941

21. (3R)-3-Hydroxybutanoyl-[acyl-carrier-protein] hydro-lyase, EC 2.3.1.85, 2.3.1.86
   (R)-3-Hydroxydecanoyl-[acyl-carrier protein] <=> H2O + (2E)-Decenoyl-[acp]  (cytosol)
   Genes: k141_293_10312_9491
   KEGG R04535; MetaNetX MNXR94876

22. Decanoyl-[acyl-carrier protein]:malonyl-CoA C-acyltransferase(decarboxylating, oxoacyl- and enoyl-reducing), EC 2.3.1.85, 2.3.1.86
   H+ + NADH + (2E)-Decenoyl-[acp] => NAD + Decanoyl-ACP  (cytosol)
   Genes: k141_293_10312_9491
   KEGG R04961; MetaNetX MNXR109252

23. Decanoyl-[acyl-carrier protein]:malonyl-[acyl-carrier-protein] C-acyltransferase (decarboxylating), EC 2.3.1.85, 2.3.1.86
   H+ + Decanoyl-ACP + Malonyl-acyl-carrierprotein- => CO2 + 3-oxododecanoyl-acp + ACP  (cytosol)
   Genes: k141_293_10312_9491
   KEGG R04963; MetaNetX MNXR109254

24. (3R)-3-Hydroxydodecanoyl-[acyl-carrier-protein]:NADP+ oxidoreductase, EC 2.3.1.85, 2.3.1.86
   NADP + D-3-Hydroxydodecanoyl-[acp] <=> H+ + NADPH + 3-oxododecanoyl-acp  (cytosol)
   Genes: k141_293_10312_9491
   KEGG R04964; MetaNetX MNXR94942

25. fatty-acyl-ACP hydrolase, EC 3.1.2.14
   H2O + Decanoyl-ACP => H+ + ACP + Decanoate  (cytosol)
   KEGG R08158; MetaNetX MNXR111735

26. Decanoyl-[acyl-carrier protein]:malonyl-CoA C-acyltransferase(decarboxylating, oxoacyl- and enoyl-reducing and thioester-hydrolysing), EC 2.3.1.86, 2.3.1.85
   H+ + NADPH + (2E)-Decenoyl-[acp] => NADP + Decanoyl-ACP  (cytosol)
   Genes: k141_293_10312_9491
   KEGG R04962; MetaNetX MNXR109253

27. fatty-acyl-ACP hydrolase, EC 3.1.2.14
   H2O + Octanoyl-ACP => H+ + ACP + octanoate  (cytosol)
   KEGG R08157; MetaNetX MNXR111734

28. Octanoyl-[acyl-carrier protein]:malonyl-CoA C-acyltransferase(decarboxylating, oxoacyl- and enoyl-reducing and thioester-hydrolysing), EC 2.3.1.86, 2.3.1.85
   H+ + NADPH + (2E)-Octenoyl-[acp] => NADP + Octanoyl-ACP  (cytosol)
   Genes: k141_293_10312_9491
   KEGG R04959; MetaNetX MNXR109250

29. (3R)-3-Hydroxypalmitoyl-[acyl-carrier-protein] hydro-lyase, EC 2.3.1.85, 2.3.1.86
   HMA <=> H2O + (2E)-Tetradecenoyl-[acp]  (cytosol)
   Genes: k141_293_10312_9491
   KEGG R04568; MetaNetX MNXR94879

30. Tetradecanoyl-[acyl-carrier protein]:malonyl-CoA C-acyltransferase(decarboxylating, oxoacyl- and enoyl-reducing), EC 2.3.1.85, 2.3.1.86
   H+ + NADH + (2E)-Tetradecenoyl-[acp] => NAD + Myristoyl-ACP  (cytosol)
   Genes: k141_293_10312_9491
   KEGG R04966; MetaNetX MNXR109255

31. Tetradecanoyl-[acyl-carrier protein]:malonyl-[acyl-carrier-protein] C-acyltransferase (decarboxylating), EC 2.3.1.85, 2.3.1.86
   H+ + Myristoyl-ACP + Malonyl-acyl-carrierprotein- => CO2 + 3-oxohexadecanoyl-acp + ACP  (cytosol)
   Genes: k141_293_10312_9491
   KEGG R04968; MetaNetX MNXR109257

32. (3R)-3-Hydroxypalmitoyl-[acyl-carrier-protein]:NADP+ oxidoreductase, EC 2.3.1.85, 2.3.1.86
   NADP + R-3-hydroxypalmitoyl-acyl-carrierprotein- <=> H+ + NADPH + 3-oxohexadecanoyl-acp  (cytosol)
   Genes: k141_293_10312_9491
   KEGG R04543; MetaNetX MNXR94946

33. fatty-acyl-ACP hydrolase, EC 3.1.2.14
   H2O + Myristoyl-ACP => H+ + ACP + Myristic acid  (cytosol)
   KEGG R08159; MetaNetX MNXR111736

34. Tetradecanoyl-[acyl-carrier protein]:malonyl-CoA C-acyltransferase(decarboxylating, oxoacyl- and enoyl-reducing and thioester-hydrolysing), EC 2.3.1.86, 2.3.1.85
   H+ + NADPH + (2E)-Tetradecenoyl-[acp] => NADP + Myristoyl-ACP  (cytosol)
   Genes: k141_293_10312_9491
   KEGG R04967; MetaNetX MNXR109256

35. (3R)-3-Hydroxybutanoyl-[acyl-carrier protein]:NADP+ oxidoreductase, EC 2.3.1.85, 2.3.1.86
   NADP + (R)-3-Hydroxybutanoyl-[acyl-carrier protein] <=> H+ + NADPH + Acetoacetyl-ACP  (cytosol)
   Genes: k141_293_10312_9491
   KEGG R04533; MetaNetX MNXR94951

36. Acyl-[acyl-carrier-protein]:malonyl-[acyl-carrier-protein] C-acyltransferase (decarboxylating), EC 2.3.1.85, 2.3.1.86
   H+ + Malonyl-acyl-carrierprotein- + Acetyl-ACP => CO2 + Acetoacetyl-ACP + ACP  (cytosol)
   Genes: k141_293_10312_9491
   KEGG R04355; MetaNetX MNXR100912

37. Butyryl-[acyl-carrier protein]:malonyl-CoA C-acyltransferase(decarboxylating, oxoacyl- and enoyl-reducing and thioester-hydrolysing), EC 1.3.1.104, 1.3.1.10
   H+ + NADPH + But-2-enoyl-[acyl-carrier protein] => NADP + Butyryl-ACP  (cytosol)
   Genes: k141_293_10285_9488
   KEGG R04430; MetaNetX MNXR108884

38. Dodecanoyl-[acyl-carrier protein]: malonyl-CoA C-acyltransferase(decarboxylating, oxoacyl- and enoyl-reducing and thioester-hydrolysing), EC 2.3.1.86, 2.3.1.85
   H+ + NADPH + (2E)-Dodecenoyl-[acp] => NADP + Dodecanoyl-ACP  (cytosol)
   Genes: k141_293_10312_9491
   KEGG R04725; MetaNetX MNXR109081

39. Acyl-[acyl-carrier protein]:NADP+ oxidoreductase (A-specific), EC 1.3.1.10, 1.3.1.104, 1.3.1.39
   H+ + NADPH + trans-2,3-Dehydroacyl-[acyl-carrier protein] => NADP + Acyl-[acyl-carrier protein]  (cytosol)
   Genes: k141_293_10285_9488
   KEGG R01404; MetaNetX MNXR106971

40. enoyl-[acyl-carrier-protein] reductase (NADPH) (n-C12:1), EC 1.3.1.104, 1.3.1.10
   H+ + NADPH + trans-3-cis-5-dodecenoyl-[acyl-carrier protein] <=> NADP + cis-dodec-5-enoyl-[acyl-carrier protein]  (cytosol)
   Genes: k141_293_10285_9488

41. enoyl-[acyl-carrier-protein] reductase (NADPH) (n-C14:1), EC 1.3.1.104, 1.3.1.10
   H+ + NADPH + trans-3-cis-7-myristoleoyl-[acyl-carrier protein] <=> NADP + Tetradecenoyl-ACP  (cytosol)
   Genes: k141_293_10285_9488

42. enoyl-[acyl-carrier-protein] reductase (NADPH) (n-C16:1), EC 1.3.1.104, 1.3.1.10
   H+ + NADPH + trans-3-cis-9-palmitoleoyl-[acyl-carrier protein] <=> NADP + Hexadecenoyl-ACP  (cytosol)
   Genes: k141_293_10285_9488

43. enoyl-[acyl-carrier-protein] reductase (NADPH) (n-C18:1), EC 1.3.1.104, 1.3.1.10
   H+ + NADPH + trans-3-cis-11-vacceoyl-[acyl-carrier protein] <=> NADP + Octadecenoyl-ACP  (cytosol)
   Genes: k141_293_10285_9488

44. fatty-acyl-ACP hydrolase, EC 3.1.2.14
   H2O + Octadecanoyl-ACP => H+ + ACP + ocdca  (cytosol)

45. RXN-9548, EC 3.1.2.14
   H2O + Stearoyl-[acyl-carrier protein] => H+ + ACP + ocdca  (cytosol)